Pathway: Protein export - Pseudomonas putida KT2440
KEGG pathway ppu03060
Organism: Pseudomonas putida KT2440 (Prokaryotes > Bacteria > other Gammaproteobacteria > Pseudomonas)
The steps and any description are KEGG's general ones. This genome's genes are matched to them by orthology.
Class: Genetic Information Processing > Folding, sorting and degradation

Genes:
secY (PP_0474): Sec Translocation Complex - SecY subunit [K03076]
secE (PP_0441): Sec translocation complex - SecE subunit [K03073]
secG (PP_5706): Sec translocation complex - SecG subunit [K03075]
secD (PP_0835): Sec Translocation Complex SecD subunit [K03072]
secF (PP_0836): Sec translocation complex subunit SecF [K03074]
yajC (PP_0834): Sec translocation complex subunit YajC [K03210]
oxaA (PP_0006): probable membrane protein insertase [K03217]
secA (PP_1345): protein translocation complex, ATPase subunit SecA [K03070; EC 7.4.2.8]
secB (PP_5053): Protein-export protein SecB [K03071]
ffh (PP_1461): GTPase component of the signal recognition particle (SRP) [K03106; EC 3.6.5.4]
PP_mr49: Bacteria_small_SRP ncRNA [K01983]
PP_mr50: Bacteria_large_SRP ncRNA [K01983]
ftsY (PP_5111): Signal Recognition Particle protein translocation receptor GTPase [K03110]
tatA-I (PP_1041): twin arginine protein export complex subunit [K03116]
tatA-II (PP_5016): twin arginine protein export complex subunit [K03116]
tatB-I (PP_1040): Sec-independent protein translocase TatB [K03117]
tatB (PP_5017): Sec-independent protein translocase protein TatB [K03117]
tatC-I (PP_1039): sec-independent protein translocase protein [K03118]
tatC-II (PP_5018): sec-independent protein translocase protein [K03118]
lepB (PP_1432): signal peptidase I [K03100; EC 3.4.21.89]
lspA (PP_0604): Lipoprotein signal peptidase [K03101; EC 3.4.23.36]
